A KEGG organism pathway
Organism: Shewanella sp. YLB-09 (Prokaryotes > Bacteria > other Gammaproteobacteria > Shewanella)
Genes are placed on KEGG's reference pathway by orthology. The organism may not use every step.
Only part of this genome's gene assignments is listed here.

Reactions
- Prephenate => 3-(4-Hydroxyphenyl)pyruvate. Prephenate + NAD+ <=> 3-(4-Hydroxyphenyl)pyruvate + CO2 + NADH + H+ (R01728, EC 1.3.1.12). Catalysed by chorismate mutase / prephenate dehydrogenase: tyrA (FS418_07585).

Name of this pathway: Novobiocin biosynthesis - Shewanella sp. YLB-09
KEGG pathway shey00401
Class: Metabolism > Biosynthesis of other secondary metabolites
